One subsystem of refData_noConstraints (opencobra/cobratoolbox), a genome-scale metabolic model of Homo sapiens: 59 reactions and 21 genes.

1. beta-N-acetylglucosaminylglycopeptide beta-1,4-galactosyltransferase, Golgi, EC 2.4.1.38
   2 UDP-D-galactose(2-) + Core 4 -> 2 H+ + 2 UDP + keratan sulfate II biosynthesis, precursor 1  (Golgi apparatus)
   Genes: (B4GALT3) or (B4GALT2) or (B4GALT2) or (B4GALT1) or (B4GALT5)
   Evidence: PMID 10747980, 12512857, 1903938, 3094506, 3144273, 9405390, 9435216
   Note: Keratan sulfate II biosynthesis NCD

2. beta-galactoside alpha-2,3-sialyltransferase, EC 2.4.99.4
   CMP-N-acetyl-beta-neuraminate(2-) + keratan sulfate II biosynthesis, precursor 1 -> H+ + keratan sulfate II boisynthesis, precursor 2 + CMP  (Golgi apparatus)
   Genes: (ST3GAL4) or (ST3GAL1) or (ST3GAL2) or (ST3GAL1)
   Evidence: PMID 10504389, 7901202, 8027041, 8288606, 8920913

3. N-acetyllactosaminide beta-1,3-N-acetylglucosaminyltransferase, Golgi apparatus, EC 2.4.1.149
   UDP-N-acetyl-alpha-D-glucosamine(2-) + keratan sulfate II boisynthesis, precursor 2 -> H+ + UDP + keratan sulfate II biosynthesis, precursor 3  (Golgi apparatus)
   Genes: (B3GNT4) or (B3GNT2) or (B4GAT1) or (QTGAL) or (B3GNT8) or (B3GNT7) or (B3GNT8) or (B3GNT2) or (B3GNT3)
   Evidence: PMID 10747980, 11042166, 12061784, 12512857, 15560372, 15620693, 9405606

4. beta-N-acetylglucosaminylglycopeptide beta-1,4-galactosyltransferase, Golgi, EC 2.4.1.38
   UDP-D-galactose(2-) + keratan sulfate II biosynthesis, precursor 3 -> H+ + UDP + keratan sulfate II biosynthesis, precursor 4  (Golgi apparatus)
   Genes: (B4GALT5) or (B4GALT2) or (B4GALT3) or (B4GALT2) or (B4GALT1)
   Evidence: PMID 10747980, 12512857, 1903938, 3094506, 3144273, 9405390, 9435216
   Note: Keratan sulfate II biosynthesis NCD

5. N-acetyllactosaminide beta-1,3-N-acetylglucosaminyltransferase, Golgi apparatus, EC 2.4.1.149
   UDP-N-acetyl-alpha-D-glucosamine(2-) + keratan sulfate II biosynthesis, precursor 4 -> H+ + UDP + keratan sulfate II biosynthesis, precursor 5  (Golgi apparatus)
   Genes: (B3GNT2) or (B4GAT1) or (B3GNT2) or (B3GNT8) or (B3GNT7) or (B3GNT8) or (QTGAL) or (B3GNT4) or (B3GNT3)
   Evidence: PMID 10747980, 11042166, 12061784, 12512857, 15560372, 15620693, 9405606

6. galactose/N-acetylglucosamine 6-O-sulfotransferase, Golgi apparatus
   keratan sulfate II biosynthesis, precursor 5 + (2R,3S,4R,5R)-5-(6-amino-9H-purin-9-yl)-4-hydroxy-2-({[(sulfonatooxy)phosphinato]oxy}methyl)oxolan-3-yl phosphate -> H+ + keratan sulfate II biosynthesis, precursor 6 + adenosine 3',5'-bismonophosphate(4-)  (Golgi apparatus)
   Genes: (CHST5) or (CHST2) or (CHST5) or (CHST4) or (CHST6)
   Evidence: PMID 10330415, 10491328, 10913333, 11278593, 12403612, 12855678, 9722682

7. beta-N-acetylglucosaminylglycopeptide beta-1,4-galactosyltransferase, Golgi, EC 2.4.1.38
   UDP-D-galactose(2-) + keratan sulfate II biosynthesis, precursor 6 -> H+ + UDP + keratan sulfate II biosynthesis, precursor 7  (Golgi apparatus)
   Genes: (B4GALT3) or (B4GALT1) or (B4GALT2) or (B4GALT2) or (B4GALT5)
   Evidence: PMID 10747980, 12512857, 1903938, 3094506, 3144273, 9405390, 9435216
   Note: Keratan sulfate II biosynthesis NCD

8. N-acetyllactosaminide beta-1,3-N-acetylglucosaminyltransferase, Golgi apparatus, EC 2.4.1.149
   UDP-N-acetyl-alpha-D-glucosamine(2-) + keratan sulfate II biosynthesis, precursor 7 -> H+ + UDP + keratan sulfate II biosynthesis, precursor 8  (Golgi apparatus)
   Genes: (B3GNT2) or (B4GAT1) or (B3GNT2) or (B3GNT8) or (B3GNT7) or (B3GNT8) or (QTGAL) or (B3GNT4) or (B3GNT3)
   Evidence: PMID 10747980, 11042166, 12061784, 12512857, 15560372, 15620693, 9405606

9. galactose/N-acetylglucosamine 6-O-sulfotransferase, Golgi apparatus
   keratan sulfate II biosynthesis, precursor 8 + (2R,3S,4R,5R)-5-(6-amino-9H-purin-9-yl)-4-hydroxy-2-({[(sulfonatooxy)phosphinato]oxy}methyl)oxolan-3-yl phosphate -> H+ + keratan sulfate II biosynthesis, precursor 9 + adenosine 3',5'-bismonophosphate(4-)  (Golgi apparatus)
   Genes: (CHST5) or (CHST2) or (CHST5) or (CHST4) or (CHST6)
   Evidence: PMID 10330415, 10491328, 10913333, 11278593, 12403612, 12855678, 9722682

10. beta-N-acetylglucosaminylglycopeptide beta-1,4-galactosyltransferase, Golgi, EC 2.4.1.38
   UDP-D-galactose(2-) + keratan sulfate II biosynthesis, precursor 9 -> H+ + UDP + keratan sulfate II biosynthesis, precursor 10  (Golgi apparatus)
   Genes: (B4GALT3) or (B4GALT1) or (B4GALT2) or (B4GALT2) or (B4GALT5)
   Evidence: PMID 10747980, 12512857, 3094506, 3144273, 9405390, 9435216
   Note: Keratan sulfate II biosynthesis NCD

11. galactose/N-acetylglucosamine 6-O-sulfotransferase, Golgi apparatus
   keratan sulfate II biosynthesis, precursor 10 + (2R,3S,4R,5R)-5-(6-amino-9H-purin-9-yl)-4-hydroxy-2-({[(sulfonatooxy)phosphinato]oxy}methyl)oxolan-3-yl phosphate -> H+ + adenosine 3',5'-bismonophosphate(4-) + keratan sulfate II (core 4-linked)  (Golgi apparatus)
   Genes: (CHST1) or (CHST3)
   Evidence: PMID 12403612, 8991509, 9405439, 9714738

12. beta-galactoside alpha-2,3-sialyltransferase (core 2), EC 2.4.99.4
   Core 2 + CMP-N-acetyl-beta-neuraminate(2-) -> H+ + CMP + keratan sulfate II biosynthesis, precursor 1  (Golgi apparatus)
   Genes: (ST3GAL4) or (ST3GAL1) or (ST3GAL2) or (ST3GAL1)
   Evidence: PMID 10504389, 7901202, 8027041, 8288606, 8920913

13. beta-N-acetylglucosaminylglycopeptide beta-1,4-galactosyltransferase, Golgi, EC 2.4.1.38
   UDP-D-galactose(2-) + keratan sulfate II biosynthesis, precursor 1 -> H+ + UDP + keratan sulfate II biosynthesis, precursor 2  (Golgi apparatus)
   Genes: (B4GALT3) or (B4GALT1) or (B4GALT2) or (B4GALT2) or (B4GALT5)
   Evidence: PMID 12512857, 1903938, 3094506, 3144273, 9405390, 9435216
   Note: Keratan sulfate II biosynthesis NCD

14. N-acetyllactosaminide beta-1,3-N-acetylglucosaminyltransferase, Golgi apparatus, EC 2.4.1.149
   UDP-N-acetyl-alpha-D-glucosamine(2-) + keratan sulfate II biosynthesis, precursor 2 -> H+ + UDP + keratan sulfate II biosynthesis, precursor 3  (Golgi apparatus)
   Genes: (B4GAT1) or (B3GNT2) or (B3GNT7) or (B3GNT8) or (B3GNT8) or (QTGAL) or (B3GNT3) or (B3GNT2) or (B3GNT4)
   Evidence: PMID 10747980, 11042166, 12061784, 12512857, 15560372, 15620693, 9405606

15. beta-N-acetylglucosaminylglycopeptide beta-1,4-galactosyltransferase, Golgi, EC 2.4.1.38
   UDP-D-galactose(2-) + keratan sulfate II biosynthesis, precursor 3 -> H+ + UDP + keratan sulfate II biosynthesis, precursor 4  (Golgi apparatus)
   Genes: (B4GALT3) or (B4GALT1) or (B4GALT2) or (B4GALT2) or (B4GALT5)
   Evidence: PMID 12512857, 1903938, 3094506, 3144273, 9405390, 9435216
   Note: Keratan sulfate II biosynthesis NCD

16. N-acetyllactosaminide beta-1,3-N-acetylglucosaminyltransferase, Golgi apparatus, EC 2.4.1.149
   UDP-N-acetyl-alpha-D-glucosamine(2-) + keratan sulfate II biosynthesis, precursor 4 -> H+ + UDP + keratan sulfate II biosynthesis, precursor 5  (Golgi apparatus)
   Genes: (B3GNT4) or (B3GNT8) or (B4GAT1) or (QTGAL) or (B3GNT8) or (B3GNT7) or (B3GNT3) or (B3GNT2) or (B3GNT2)
   Evidence: PMID 10747980, 11042166, 12061784, 12512857, 15560372, 15620693, 9405606

17. galactose/N-acetylglucosamine 6-O-sulfotransferase, Golgi apparatus
   keratan sulfate II biosynthesis, precursor 5 + (2R,3S,4R,5R)-5-(6-amino-9H-purin-9-yl)-4-hydroxy-2-({[(sulfonatooxy)phosphinato]oxy}methyl)oxolan-3-yl phosphate -> H+ + keratan sulfate II biosynthesis, precursor 6 + adenosine 3',5'-bismonophosphate(4-)  (Golgi apparatus)
   Genes: (CHST5) or (CHST2) or (CHST5) or (CHST4) or (CHST6)
   Evidence: PMID 10330415, 10491328, 10913333, 11278593, 12403612, 12855678, 9722682

18. beta-N-acetylglucosaminylglycopeptide beta-1,4-galactosyltransferase, Golgi, EC 2.4.1.38
   UDP-D-galactose(2-) + keratan sulfate II biosynthesis, precursor 6 -> H+ + UDP + keratan sulfate II biosynthesis, precursor 7  (Golgi apparatus)
   Genes: (B4GALT3) or (B4GALT1) or (B4GALT2) or (B4GALT2) or (B4GALT5)
   Evidence: PMID 12512857, 1903938, 3094506, 3144273, 9405390, 9435216
   Note: Keratan sulfate II biosynthesis NCD

19. N-acetyllactosaminide beta-1,3-N-acetylglucosaminyltransferase, Golgi apparatus, EC 2.4.1.149
   UDP-N-acetyl-alpha-D-glucosamine(2-) + keratan sulfate II biosynthesis, precursor 7 -> H+ + UDP + keratan sulfate II biosynthesis, precursor 8  (Golgi apparatus)
   Genes: (B3GNT3) or (B4GAT1) or (B3GNT8) or (B3GNT2) or (B3GNT4) or (B3GNT8) or (B3GNT2) or (B3GNT7) or (QTGAL)
   Evidence: PMID 10747980, 11042166, 12061784, 12512857, 15560372, 15620693, 9405606

20. galactose/N-acetylglucosamine 6-O-sulfotransferase, Golgi apparatus
   keratan sulfate II biosynthesis, precursor 8 + (2R,3S,4R,5R)-5-(6-amino-9H-purin-9-yl)-4-hydroxy-2-({[(sulfonatooxy)phosphinato]oxy}methyl)oxolan-3-yl phosphate -> H+ + keratan sulfate II biosynthesis, precursor 9 + adenosine 3',5'-bismonophosphate(4-)  (Golgi apparatus)
   Genes: (CHST5) or (CHST2) or (CHST5) or (CHST4) or (CHST6)
   Evidence: PMID 10330415, 10491328, 10913333, 11278593, 12403612, 12855678, 9722682

21. beta-N-acetylglucosaminylglycopeptide beta-1,4-galactosyltransferase, Golgi, EC 2.4.1.38
   UDP-D-galactose(2-) + keratan sulfate II biosynthesis, precursor 9 -> H+ + UDP + keratan sulfate II biosynthesis, precursor 10  (Golgi apparatus)
   Genes: (B4GALT5) or (B4GALT1) or (B4GALT2) or (B4GALT2) or (B4GALT3)
   Evidence: PMID 12512857, 1903938, 3094506, 3144273, 9405390, 9435216
   Note: Keratan sulfate II biosynthesis NCD

22. galactose/N-acetylglucosamine 6-O-sulfotransferase, Golgi apparatus
   keratan sulfate II biosynthesis, precursor 10 + (2R,3S,4R,5R)-5-(6-amino-9H-purin-9-yl)-4-hydroxy-2-({[(sulfonatooxy)phosphinato]oxy}methyl)oxolan-3-yl phosphate -> H+ + adenosine 3',5'-bismonophosphate(4-) + keratan sulfate II (core 2-linked)  (Golgi apparatus)
   Genes: (CHST1) or (CHST3)
   Evidence: PMID 12403612, 8991509, 9405439, 9714738

23. beta-galactoside alpha-2,3-sialyltransferase (complex N-glycan), EC 2.4.99.6
   CMP-N-acetyl-beta-neuraminate(2-) + {[galactosyl-(1,4)-N-Acetyl-glucosaminyl-(1,2)-mannosyl-(1,3)-],[N-acetyl-glucosaminyl-(1,2)-mannosyl-(1,6)-]mannosyl-(1,4)-N-acetyl-glucosaminyl-(1,4)-[fucosyl-(1,6)]-N-acetyl-glucosaminyl}asparagine -> H+ + keratan sulfate I biosynthesis, precursor 1 + CMP  (Golgi apparatus)
   Genes: (ST3GAL3) or (ST3GAL3) or (ST3GAL3) or (ST3GAL3) or (ST3GAL3) or (ST3GAL3) or (ST3GAL3) or (ST3GAL3) or (ST3GAL3) or (ST3GAL3) or (ST3GAL3)
   Evidence: PMID 8333853

24. N-acetyllactosaminide beta-1,3-N-acetylglucosaminyltransferase, Golgi apparatus, EC 2.4.1.149
   UDP-N-acetyl-alpha-D-glucosamine(2-) + keratan sulfate I biosynthesis, precursor 1 -> H+ + UDP + keratan sulfate I biosynthesis, precursor 2  (Golgi apparatus)
   Genes: (B4GAT1) or (B3GNT2) or (B3GNT7) or (B3GNT3) or (B3GNT8) or (QTGAL) or (B3GNT8) or (B3GNT2) or (B3GNT4)
   Evidence: PMID 10747980, 11042166, 12061784, 12512857, 15560372, 15620693, 9405606

25. beta-N-acetylglucosaminylglycopeptide beta-1,4-galactosyltransferase, Golgi, EC 2.4.1.38
   UDP-D-galactose(2-) + keratan sulfate I biosynthesis, precursor 2 -> H+ + UDP + keratan sulfate I biosynthesis, precursor 3  (Golgi apparatus)
   Genes: (B4GALT3) or (B4GALT1) or (B4GALT2) or (B4GALT2) or (B4GALT5)
   Evidence: PMID 12512857, 1903938, 3094506, 3144273, 9405390, 9435216
   Note: Keratan sulfate I biosynthesis NCD

26. N-acetyllactosaminide beta-1,3-N-acetylglucosaminyltransferase, Golgi apparatus, EC 2.4.1.149
   UDP-N-acetyl-alpha-D-glucosamine(2-) + keratan sulfate I biosynthesis, precursor 3 -> H+ + UDP + keratan sulfate I biosynthesis, precursor 4  (Golgi apparatus)
   Genes: (B3GNT4) or (B3GNT8) or (B4GAT1) or (QTGAL) or (B3GNT8) or (B3GNT7) or (B3GNT3) or (B3GNT2) or (B3GNT2)
   Evidence: PMID 10747980, 11042166, 12061784, 12512857, 15560372, 15620693, 9405606

27. galactose/N-acetylglucosamine 6-O-sulfotransferase, Golgi apparatus
   keratan sulfate I biosynthesis, precursor 4 + (2R,3S,4R,5R)-5-(6-amino-9H-purin-9-yl)-4-hydroxy-2-({[(sulfonatooxy)phosphinato]oxy}methyl)oxolan-3-yl phosphate -> H+ + keratan sulfate I biosynthesis, precursor 5 + adenosine 3',5'-bismonophosphate(4-)  (Golgi apparatus)
   Genes: (CHST5) or (CHST2) or (CHST5) or (CHST4) or (CHST6)
   Evidence: PMID 10330415, 10491328, 10913333, 11278593, 12403612, 12855678, 9722682

28. beta-N-acetylglucosaminylglycopeptide beta-1,4-galactosyltransferase, Golgi, EC 2.4.1.38
   UDP-D-galactose(2-) + keratan sulfate I biosynthesis, precursor 5 -> H+ + UDP + keratan sulfate I biosynthesis, precursor 6  (Golgi apparatus)
   Genes: (B4GALT2) or (B4GALT3) or (B4GALT1) or (B4GALT5) or (B4GALT2)
   Evidence: PMID 12512857, 1903938, 3094506, 3144273, 9405390, 9435216
   Note: Keratan sulfate I biosynthesis NCD

29. N-acetyllactosaminide beta-1,3-N-acetylglucosaminyltransferase, Golgi apparatus, EC 2.4.1.149
   UDP-N-acetyl-alpha-D-glucosamine(2-) + keratan sulfate I biosynthesis, precursor 6 -> H+ + UDP + keratan sulfate I biosynthesis, precursor 7  (Golgi apparatus)
   Genes: (B3GNT4) or (B3GNT8) or (B4GAT1) or (QTGAL) or (B3GNT8) or (B3GNT7) or (B3GNT3) or (B3GNT2) or (B3GNT2)
   Evidence: PMID 10747980, 11042166, 12061784, 12512857, 15560372, 15620693, 9405606

30. galactose/N-acetylglucosamine 6-O-sulfotransferase, Golgi apparatus
   keratan sulfate I biosynthesis, precursor 7 + (2R,3S,4R,5R)-5-(6-amino-9H-purin-9-yl)-4-hydroxy-2-({[(sulfonatooxy)phosphinato]oxy}methyl)oxolan-3-yl phosphate -> H+ + keratan sulfate I biosynthesis, precursor 8 + adenosine 3',5'-bismonophosphate(4-)  (Golgi apparatus)
   Genes: (CHST5) or (CHST2) or (CHST5) or (CHST4) or (CHST6)
   Evidence: PMID 10330415, 10491328, 10913333, 11278593, 12403612, 12855678, 9722682

31. beta-N-acetylglucosaminylglycopeptide beta-1,4-galactosyltransferase, Golgi, EC 2.4.1.38
   UDP-D-galactose(2-) + keratan sulfate I biosynthesis, precursor 8 -> H+ + UDP + keratan sulfate I biosynthesis, precursor 9  (Golgi apparatus)
   Genes: (B4GALT3) or (B4GALT1) or (B4GALT2) or (B4GALT2) or (B4GALT5)
   Evidence: PMID 12512857, 1903938, 3094506, 3144273, 9405390, 9435216
   Note: Keratan sulfate I biosynthesis NCD

32. N-acetyllactosaminide beta-1,3-N-acetylglucosaminyltransferase, Golgi apparatus, EC 2.4.1.149
   UDP-N-acetyl-alpha-D-glucosamine(2-) + keratan sulfate I biosynthesis, precursor 9 -> H+ + UDP + keratan sulfate I biosynthesis, precursor 10  (Golgi apparatus)
   Genes: (B3GNT4) or (B3GNT8) or (B4GAT1) or (QTGAL) or (B3GNT8) or (B3GNT7) or (B3GNT3) or (B3GNT2) or (B3GNT2)
   Evidence: PMID 10747980, 11042166, 12061784, 12512857, 15560372, 15620693, 9405606

33. galactose/N-acetylglucosamine 6-O-sulfotransferase, Golgi apparatus
   keratan sulfate I biosynthesis, precursor 10 + (2R,3S,4R,5R)-5-(6-amino-9H-purin-9-yl)-4-hydroxy-2-({[(sulfonatooxy)phosphinato]oxy}methyl)oxolan-3-yl phosphate -> H+ + keratan sulfate I biosynthesis, precursor 11 + adenosine 3',5'-bismonophosphate(4-)  (Golgi apparatus)
   Genes: (CHST5) or (CHST2) or (CHST5) or (CHST4) or (CHST6)
   Evidence: PMID 10330415, 10491328, 10913333, 11278593, 12403612, 12855678, 9722682

34. beta-N-acetylglucosaminylglycopeptide beta-1,4-galactosyltransferase, Golgi, EC 2.4.1.38
   UDP-D-galactose(2-) + keratan sulfate I biosynthesis, precursor 11 -> H+ + UDP + keratan sulfate I biosynthesis, precursor 12  (Golgi apparatus)
   Genes: (B4GALT3) or (B4GALT1) or (B4GALT2) or (B4GALT2) or (B4GALT5)
   Evidence: PMID 12512857, 1903938, 3094506, 3144273, 9405390, 9435216
   Note: Keratan sulfate I biosynthesis NCD

35. N-acetyllactosaminide beta-1,3-N-acetylglucosaminyltransferase, Golgi apparatus, EC 2.4.1.149
   UDP-N-acetyl-alpha-D-glucosamine(2-) + keratan sulfate I biosynthesis, precursor 12 -> H+ + UDP + keratan sulfate I biosynthesis, precursor 13  (Golgi apparatus)
   Genes: (B3GNT4) or (B3GNT8) or (B4GAT1) or (QTGAL) or (B3GNT8) or (B3GNT7) or (B3GNT3) or (B3GNT2) or (B3GNT2)
   Evidence: PMID 10747980, 11042166, 12061784, 12512857, 15560372, 15620693, 9405606

36. galactose/N-acetylglucosamine 6-O-sulfotransferase, Golgi apparatus
   keratan sulfate I biosynthesis, precursor 13 + (2R,3S,4R,5R)-5-(6-amino-9H-purin-9-yl)-4-hydroxy-2-({[(sulfonatooxy)phosphinato]oxy}methyl)oxolan-3-yl phosphate -> H+ + keratan sulfate I biosynthesis, precursor 14 + adenosine 3',5'-bismonophosphate(4-)  (Golgi apparatus)
   Genes: (CHST5) or (CHST2) or (CHST5) or (CHST4) or (CHST6)
   Evidence: PMID 10330415, 10491328, 10913333, 11278593, 12403612, 12855678, 9722682

37. beta-N-acetylglucosaminylglycopeptide beta-1,4-galactosyltransferase, Golgi, EC 2.4.1.38
   UDP-D-galactose(2-) + keratan sulfate I biosynthesis, precursor 14 -> H+ + UDP + keratan sulfate I biosynthesis, precursor 15  (Golgi apparatus)
   Genes: (B4GALT5) or (B4GALT1) or (B4GALT3) or (B4GALT2) or (B4GALT2)
   Evidence: PMID 12512857, 1903938, 3094506, 3144273, 9405390, 9435216
   Note: Keratan sulfate I biosynthesis NCD

38. N-acetyllactosaminide beta-1,3-N-acetylglucosaminyltransferase, Golgi apparatus, EC 2.4.1.149
   UDP-N-acetyl-alpha-D-glucosamine(2-) + keratan sulfate I biosynthesis, precursor 15 -> H+ + UDP + keratan sulfate I biosynthesis, precursor 16  (Golgi apparatus)
   Genes: (QTGAL) or (B3GNT4) or (B3GNT3) or (B3GNT8) or (B3GNT2) or (B3GNT8) or (B3GNT2) or (B4GAT1) or (B3GNT7)
   Evidence: PMID 10747980, 11042166, 12061784, 12512857, 15560372, 15620693, 9405606

39. galactose/N-acetylglucosamine 6-O-sulfotransferase, Golgi apparatus
   keratan sulfate I biosynthesis, precursor 16 + (2R,3S,4R,5R)-5-(6-amino-9H-purin-9-yl)-4-hydroxy-2-({[(sulfonatooxy)phosphinato]oxy}methyl)oxolan-3-yl phosphate -> H+ + keratan sulfate I biosynthesis, precursor 17 + adenosine 3',5'-bismonophosphate(4-)  (Golgi apparatus)
   Genes: (CHST5) or (CHST2) or (CHST5) or (CHST4) or (CHST6)
   Evidence: PMID 10330415, 10491328, 10913333, 11278593, 12403612, 12855678, 9722682

40. beta-N-acetylglucosaminylglycopeptide beta-1,4-galactosyltransferase, Golgi, EC 2.4.1.38
   UDP-D-galactose(2-) + keratan sulfate I biosynthesis, precursor 17 -> H+ + UDP + keratan sulfate I biosynthesis, precursor 18  (Golgi apparatus)
   Genes: (B4GALT3) or (B4GALT2) or (B4GALT2) or (B4GALT1) or (B4GALT5)
   Evidence: PMID 12512857, 1903938, 3094506, 3144273, 9405390, 9435216
   Note: Keratan sulfate I biosynthesis NCD

41. N-acetyllactosaminide beta-1,3-N-acetylglucosaminyltransferase, Golgi apparatus, EC 2.4.1.149
   UDP-N-acetyl-alpha-D-glucosamine(2-) + keratan sulfate I biosynthesis, precursor 18 -> H+ + UDP + keratan sulfate I biosynthesis, precursor 19  (Golgi apparatus)
   Genes: (B3GNT4) or (B3GNT2) or (B4GAT1) or (QTGAL) or (B3GNT8) or (B3GNT7) or (B3GNT8) or (B3GNT3) or (B3GNT2)
   Evidence: PMID 10747980, 11042166, 12061784, 12512857, 15560372, 15620693, 9405606

42. galactose/N-acetylglucosamine 6-O-sulfotransferase, Golgi apparatus
   keratan sulfate I biosynthesis, precursor 19 + (2R,3S,4R,5R)-5-(6-amino-9H-purin-9-yl)-4-hydroxy-2-({[(sulfonatooxy)phosphinato]oxy}methyl)oxolan-3-yl phosphate -> H+ + keratan sulfate I biosynthesis, precursor 20 + adenosine 3',5'-bismonophosphate(4-)  (Golgi apparatus)
   Genes: (CHST5) or (CHST2) or (CHST5) or (CHST4) or (CHST6)
   Evidence: PMID 10330415, 10491328, 10913333, 11278593, 12403612, 12855678, 9722682

43. beta-N-acetylglucosaminylglycopeptide beta-1,4-galactosyltransferase, Golgi, EC 2.4.1.38
   UDP-D-galactose(2-) + keratan sulfate I biosynthesis, precursor 20 -> H+ + UDP + keratan sulfate I biosynthesis, precursor 21  (Golgi apparatus)
   Genes: (B4GALT3) or (B4GALT1) or (B4GALT2) or (B4GALT2) or (B4GALT5)
   Evidence: PMID 12512857, 1903938, 3094506, 3144273, 9405390, 9435216
   Note: Keratan sulfate I biosynthesis NCD

44. N-acetyllactosaminide beta-1,3-N-acetylglucosaminyltransferase, Golgi apparatus, EC 2.4.1.149
   UDP-N-acetyl-alpha-D-glucosamine(2-) + keratan sulfate I biosynthesis, precursor 21 -> H+ + UDP + keratan sulfate I biosynthesis, precursor 22  (Golgi apparatus)
   Genes: (B3GNT4) or (B3GNT8) or (B4GAT1) or (QTGAL) or (B3GNT8) or (B3GNT7) or (B3GNT3) or (B3GNT2) or (B3GNT2)
   Evidence: PMID 10747980, 11042166, 12061784, 12512857, 15560372, 15620693, 9405606

45. galactose/N-acetylglucosamine 6-O-sulfotransferase, Golgi apparatus
   keratan sulfate I biosynthesis, precursor 22 + (2R,3S,4R,5R)-5-(6-amino-9H-purin-9-yl)-4-hydroxy-2-({[(sulfonatooxy)phosphinato]oxy}methyl)oxolan-3-yl phosphate -> H+ + keratan sulfate I biosynthesis, precursor 23 + adenosine 3',5'-bismonophosphate(4-)  (Golgi apparatus)
   Genes: (CHST5) or (CHST2) or (CHST5) or (CHST4) or (CHST6)
   Evidence: PMID 10330415, 10491328, 10913333, 11278593, 12403612, 12855678, 9722682

46. beta-N-acetylglucosaminylglycopeptide beta-1,4-galactosyltransferase, Golgi, EC 2.4.1.38
   UDP-D-galactose(2-) + keratan sulfate I biosynthesis, precursor 23 -> H+ + UDP + keratan sulfate I biosynthesis, precursor 24  (Golgi apparatus)
   Genes: (B4GALT3) or (B4GALT1) or (B4GALT2) or (B4GALT2) or (B4GALT5)
   Evidence: PMID 12512857, 1903938, 3094506, 3144273, 9405390, 9435216
   Note: Keratan sulfate I biosynthesis NCD

47. N-acetyllactosaminide beta-1,3-N-acetylglucosaminyltransferase, Golgi apparatus, EC 2.4.1.149
   UDP-N-acetyl-alpha-D-glucosamine(2-) + keratan sulfate I biosynthesis, precursor 24 -> H+ + UDP + keratan sulfate I biosynthesis, precursor 25  (Golgi apparatus)
   Genes: (B3GNT4) or (B3GNT8) or (B4GAT1) or (QTGAL) or (B3GNT8) or (B3GNT7) or (B3GNT3) or (B3GNT2) or (B3GNT2)
   Evidence: PMID 10747980, 11042166, 12061784, 12512857, 15560372, 15620693, 9405606

48. galactose/N-acetylglucosamine 6-O-sulfotransferase, Golgi apparatus
   keratan sulfate I biosynthesis, precursor 25 + (2R,3S,4R,5R)-5-(6-amino-9H-purin-9-yl)-4-hydroxy-2-({[(sulfonatooxy)phosphinato]oxy}methyl)oxolan-3-yl phosphate -> H+ + keratan sulfate I biosynthesis, precursor 26 + adenosine 3',5'-bismonophosphate(4-)  (Golgi apparatus)
   Genes: (CHST5) or (CHST2) or (CHST5) or (CHST4) or (CHST6)
   Evidence: PMID 10330415, 10491328, 10913333, 11278593, 12403612, 12855678, 9722682

49. beta-N-acetylglucosaminylglycopeptide beta-1,4-galactosyltransferase, Golgi, EC 2.4.1.38
   UDP-D-galactose(2-) + keratan sulfate I biosynthesis, precursor 26 -> H+ + UDP + keratan sulfate I biosynthesis, precursor 27  (Golgi apparatus)
   Genes: (B4GALT3) or (B4GALT2) or (B4GALT2) or (B4GALT1) or (B4GALT5)
   Evidence: PMID 12512857, 1903938, 3094506, 3144273, 9405390, 9435216
   Note: Keratan sulfate I biosynthesis NCD

50. N-acetyllactosaminide beta-1,3-N-acetylglucosaminyltransferase, Golgi apparatus, EC 2.4.1.149
   UDP-N-acetyl-alpha-D-glucosamine(2-) + keratan sulfate I biosynthesis, precursor 27 -> H+ + UDP + keratan sulfate I biosynthesis, precursor 28  (Golgi apparatus)
   Genes: (B3GNT4) or (B3GNT8) or (B4GAT1) or (QTGAL) or (B3GNT8) or (B3GNT7) or (B3GNT3) or (B3GNT2) or (B3GNT2)
   Evidence: PMID 10747980, 11042166, 12061784, 12512857, 15560372, 15620693, 9405606

51. galactose/N-acetylglucosamine 6-O-sulfotransferase, Golgi apparatus
   keratan sulfate I biosynthesis, precursor 28 + (2R,3S,4R,5R)-5-(6-amino-9H-purin-9-yl)-4-hydroxy-2-({[(sulfonatooxy)phosphinato]oxy}methyl)oxolan-3-yl phosphate -> H+ + keratan sulfate I biosynthesis, precursor 29 + adenosine 3',5'-bismonophosphate(4-)  (Golgi apparatus)
   Genes: (CHST5) or (CHST2) or (CHST4) or (CHST6) or (CHST5)
   Evidence: PMID 10330415, 10491328, 10913333, 11278593, 12403612, 12855678, 9722682

52. beta-N-acetylglucosaminylglycopeptide beta-1,4-galactosyltransferase, Golgi, EC 2.4.1.38
   UDP-D-galactose(2-) + keratan sulfate I biosynthesis, precursor 29 -> H+ + UDP + keratan sulfate I biosynthesis, precursor 30  (Golgi apparatus)
   Genes: (B4GALT3) or (B4GALT1) or (B4GALT2) or (B4GALT2) or (B4GALT5)
   Evidence: PMID 12512857, 1903938, 3094506, 3144273, 9405390, 9435216
   Note: Keratan sulfate I biosynthesis NCD

53. N-acetyllactosaminide beta-1,3-N-acetylglucosaminyltransferase, Golgi apparatus, EC 2.4.1.149
   UDP-N-acetyl-alpha-D-glucosamine(2-) + keratan sulfate I biosynthesis, precursor 30 -> H+ + UDP + keratan sulfate I biosynthesis, precursor 31  (Golgi apparatus)
   Genes: (B3GNT4) or (B3GNT8) or (B4GAT1) or (QTGAL) or (B3GNT8) or (B3GNT7) or (B3GNT3) or (B3GNT2) or (B3GNT2)
   Evidence: PMID 10747980, 11042166, 12061784, 12512857, 15560372, 15620693, 9405606

54. galactose/N-acetylglucosamine 6-O-sulfotransferase, Golgi apparatus
   keratan sulfate I biosynthesis, precursor 31 + (2R,3S,4R,5R)-5-(6-amino-9H-purin-9-yl)-4-hydroxy-2-({[(sulfonatooxy)phosphinato]oxy}methyl)oxolan-3-yl phosphate -> H+ + keratan sulfate I biosynthesis, precursor 32 + adenosine 3',5'-bismonophosphate(4-)  (Golgi apparatus)
   Genes: (CHST6) or (CHST4) or (CHST5) or (CHST5) or (CHST2)
   Evidence: PMID 10330415, 10491328, 10913333, 11278593, 12403612, 12855678, 9722682

55. beta-N-acetylglucosaminylglycopeptide beta-1,4-galactosyltransferase, Golgi, EC 2.4.1.38
   UDP-D-galactose(2-) + keratan sulfate I biosynthesis, precursor 32 -> H+ + UDP + keratan sulfate I biosynthesis, precursor 33  (Golgi apparatus)
   Genes: (B4GALT3) or (B4GALT1) or (B4GALT2) or (B4GALT2) or (B4GALT5)
   Evidence: PMID 12512857, 1903938, 3094506, 3144273, 9405390, 9435216
   Note: Keratan sulfate I biosynthesis NCD

56. N-acetyllactosaminide beta-1,3-N-acetylglucosaminyltransferase, Golgi apparatus, EC 2.4.1.149
   UDP-N-acetyl-alpha-D-glucosamine(2-) + keratan sulfate I biosynthesis, precursor 33 -> H+ + UDP + keratan sulfate I biosynthesis, precursor 34  (Golgi apparatus)
   Genes: (B3GNT4) or (B3GNT8) or (B4GAT1) or (QTGAL) or (B3GNT8) or (B3GNT7) or (B3GNT3) or (B3GNT2) or (B3GNT2)
   Evidence: PMID 10747980, 11042166, 12061784, 12512857, 15560372, 15620693, 9405606

57. galactose/N-acetylglucosamine 6-O-sulfotransferase, Golgi apparatus
   keratan sulfate I biosynthesis, precursor 34 + (2R,3S,4R,5R)-5-(6-amino-9H-purin-9-yl)-4-hydroxy-2-({[(sulfonatooxy)phosphinato]oxy}methyl)oxolan-3-yl phosphate -> H+ + keratan sulfate I biosynthesis, precursor 35 + adenosine 3',5'-bismonophosphate(4-)  (Golgi apparatus)
   Genes: (CHST5) or (CHST2) or (CHST5) or (CHST4) or (CHST6)
   Evidence: PMID 10330415, 10491328, 10913333, 11278593, 12403612, 12855678, 9722682

58. beta-N-acetylglucosaminylglycopeptide beta-1,4-galactosyltransferase, Golgi, EC 2.4.1.38
   UDP-D-galactose(2-) + keratan sulfate I biosynthesis, precursor 35 -> H+ + UDP + keratan sulfate I biosynthesis, precursor 36  (Golgi apparatus)
   Genes: (B4GALT3) or (B4GALT2) or (B4GALT2) or (B4GALT1) or (B4GALT5)
   Evidence: PMID 12512857, 1903938, 3094506, 3144273, 9405390, 9435216
   Note: Keratan sulfate I biosynthesis NCD

59. galactose/N-acetylglucosamine 6-O-sulfotransferase, Golgi apparatus
   keratan sulfate I biosynthesis, precursor 36 + (2R,3S,4R,5R)-5-(6-amino-9H-purin-9-yl)-4-hydroxy-2-({[(sulfonatooxy)phosphinato]oxy}methyl)oxolan-3-yl phosphate -> H+ + adenosine 3',5'-bismonophosphate(4-) + keratan sulfate I  (Golgi apparatus)
   Genes: (CHST1) or (CHST3)
   Evidence: PMID 12403612, 8991509, 9405439, 9714738

Subsystem: Keratan sulfate synthesis